Cardiolipin Biosynthesis CL(16:0/18:1(11Z)/18:1(11Z)/22:6(4Z,7Z,10Z,13Z,16Z,19Z)) (SMP0077369, PW078385)

Organism: Bos taurus
Category: Metabolite Pathway / Metabolic
Propagated by homology from SMP0027172

Description:
Cardiolipin (CL) is an important component of the inner mitochondrial membrane where it constitutes about 20% of the total lipid composition. It is essential for the optimal function of numerous enzymes that are involved in mitochondrial energy metabolism. (Wikipedia) Cardiolipin biosynthesis occurs mainly in the mitochondria, but there also exists an alternative synthesis route for CDP-diacylglycerol that takes place in the endoplasmic reticulum. This second route may supplement this pathway. All membrane-localized enzymes are coloured dark green in the image. First, dihydroxyacetone phosphate (or glycerone phosphate) from glycolysis is used by the cytosolic enzyme glycerol-3-phosphate dehydrogenase [NAD(+)] to synthesize sn-glycerol 3-phosphate. Second, the mitochondrial outer membrane enzyme glycerol-3-phosphate acyltransferase esterifies an acyl-group to the sn-1 position of sn-glycerol 3-phosphate to form 1-acyl-sn-glycerol 3-phosphate (lysophosphatidic acid or LPA). Third, the enzyme 1-acyl-sn-glycerol-3-phosphate acyltransferase converts LPA into phosphatidic acid (PA or 1,2-diacyl-sn-glycerol 3-phosphate) by esterifying an acyl-group to the sn-2 position of the glycerol backbone. PA is then transferred to the inner mitochondrial membrane to continue cardiolipin synthesis. Fourth, magnesium-dependent phosphatidate cytidylyltransferase catalyzes the conversion of PA into CDP-diacylglycerol. Fifth, CDP-diacylglycerol--glycerol-3-phosphate 3-phosphatidyltransferase synthesizes phosphatidylglycerophosphate (PGP). Sixth, phosphatidylglycerophosphatase and protein-tyrosine phosphatase dephosphorylates PGP to form phosphatidylglycerol (PG). Last, cardiolipin synthase catalyzes the synthesis of cardiolipin by transferring a phosphatidyl group from a second CDP-diacylglycerol to PG. It requires a divalent metal cation cofactor.

Reactions:
1. NADH + Dihydroxyacetone phosphate + Hydrogen Ion => NAD + Glycerol 3-phosphate; enzyme: Glycerol-3-phosphate dehydrogenase [NAD(+)], cytoplasmic (GPD1)
2. Palmityl-CoA + Glycerol 3-phosphate => Coenzyme A + LPA(16:0/0:0); enzyme: Dihydroxyacetone phosphate acyltransferase (GNPAT)
3. LPA(16:0/0:0) + cis-Vaccenoyl-CoA => Coenzyme A + PA(16:0/18:1(11Z)); enzyme: 1-acyl-sn-glycerol-3-phosphate acyltransferase delta (AGPAT4)
4. Transport: PA(16:0/18:1(11Z)) [Mitochondrial Outer Membrane] => PA(16:0/18:1(11Z)) [Mitochondrial Inner Membrane]
5. Cytidine triphosphate + PA(16:0/18:1(11Z)) => CDP-DG(16:0/18:1(11Z)) + Pyrophosphate; enzyme: Phosphatidate cytidylyltransferase 2 (CDS2); EC 2.7.7.41
6. CDP-DG(16:0/18:1(11Z)) + Glycerol 3-phosphate => Cytidine monophosphate + PGP(16:0/18:1(11Z)); enzyme: CDP-diacylglycerol--glycerol-3-phosphate 3-phosphatidyltransferase, mitochondrial (PGS1); EC 2.7.8.5
7. Water + PGP(16:0/18:1(11Z)) => PG(16:0/18:1(11Z)) + Phosphate; enzyme: Protein tyrosine phosphatase, mitochondrial 1 (PTPMT1)
8. CDP-DG(18:1(11Z)/22:6(4Z,7Z,10Z,13Z,16Z,19Z)) + PG(16:0/18:1(11Z)) => Cytidine monophosphate + CL(16:0/18:1(11Z)/18:1(11Z)/22:6(4Z,7Z,10Z,13Z,16Z,19Z)); enzyme: CRLS1 protein (CRLS1)

Linked pathways:
Glycolysis via Dihydroxyacetone phosphate

Proteins:
Glycerol-3-phosphate dehydrogenase [NAD(+)], cytoplasmic (GPD1, Q5EA88); Phosphatidate cytidylyltransferase 2 (CDS2, A0JNC1); Dihydroxyacetone phosphate acyltransferase (GNPAT, A4IF87); CDP-diacylglycerol--glycerol-3-phosphate 3-phosphatidyltransferase, mitochondrial (PGS1, Q2KJ28); CRLS1 protein (CRLS1, A5PJS7); Protein tyrosine phosphatase, mitochondrial 1 (PTPMT1, Q2NKZ7); 1-acyl-sn-glycerol-3-phosphate acyltransferase delta (AGPAT4, Q5E9R2)

Metabolites:
CDP-DG(16:0/18:1(11Z)); CDP-DG(18:1(11Z)/22:6(4Z,7Z,10Z,13Z,16Z,19Z)); CL(16:0/18:1(11Z)/18:1(11Z)/22:6(4Z,7Z,10Z,13Z,16Z,19Z)); Coenzyme A; Cytidine monophosphate; Cytidine triphosphate; Dihydroxyacetone phosphate; Glycerol 3-phosphate; Hydrogen Ion; LPA(16:0/0:0); NAD; NADH; PA(16:0/18:1(11Z)); PG(16:0/18:1(11Z)); PGP(16:0/18:1(11Z)); Palmityl-CoA; Phosphate; Pyrophosphate; Water; cis-Vaccenoyl-CoA

References:
PMID 22409430, PMID 16305752, PMID 19393038